AGORA2 Blautia gnavus ERR1203926: Glycine, serine, alanine, and threonine metabolism
Organism: Blautia gnavus ERR1203926
10 reactions and 14 genes.

- L-aspartate + ATP => 4-Phospho-L-aspartate + ADP in the cytosol. aspartate kinase, irreversible, encoded by ERR1203926.contigs.RAST.CDS.2106 or ERR1203926.contigs.RAST.CDS.3076.
- L-Aspartate 4-semialdehyde + NADP+ + phosphate <=> 4-Phospho-L-aspartate + H+ + NADPH in the cytosol. aspartate-semialdehyde dehydrogenase (EC 1.2.1.11), encoded by ERR1203926.contigs.RAST.CDS.2884. MetaNetX MNXR832.
- L-serine + 5,6,7,8-Tetrahydrofolate <=> Glycine + H2O + 5,10-Methylenetetrahydrofolate in the cytosol. Glycine Hydroxymethyltransferase, Reversible (EC 2.1.2.1), encoded by ERR1203926.contigs.RAST.CDS.1430. Rhea 15484; KEGG R00945; MetaNetX MNXR100142.
- L-homoserine + NAD+ <=> L-Aspartate 4-semialdehyde + H+ + NADH in the cytosol. homoserine dehydrogenase (NADH) (EC 1.1.1.3), encoded by ERR1203926.contigs.RAST.CDS.2104 or ERR1203926.contigs.RAST.CDS.2853. MetaNetX MNXR3044.
- L-homoserine + NADP+ <=> L-Aspartate 4-semialdehyde + H+ + NADPH in the cytosol. homoserine dehydrogenase (NADPH) (EC 1.1.1.3), encoded by ERR1203926.contigs.RAST.CDS.2104 or ERR1203926.contigs.RAST.CDS.2853. MetaNetX MNXR3045.
- 3-Phospho-D-glycerate + NAD+ <=> 3-phosphonatooxypyruvate(3-) + H+ + NADH in the cytosol. 3-Phospho-D-glycerateNAD+ 2-oxidoreductase (EC 1.1.1.95), encoded by ERR1203926.contigs.RAST.CDS.2303 or ERR1203926.contigs.RAST.CDS.126 or ERR1203926.contigs.RAST.CDS.65 or ERR1203926.contigs.RAST.CDS.374. MetaNetX MNXR4184.
- 3-phosphonatooxypyruvate(3-) + L-glutamate => 2-Oxoglutarate + O-Phospho-L-serine in the cytosol. Phosphoserine Transaminase (EC 2.6.1.52), encoded by ERR1203926.contigs.RAST.CDS.2302. Rhea 14332; KEGG R04173; MetaNetX MNXR103225.
- H2O + O-phosphonato-L-homoserine(2-) => phosphate + L-threonine in the cytosol. Threonine Synthase (EC 4.2.3.1), encoded by ERR1203926.contigs.RAST.CDS.2888. KEGG R01466; MetaNetX MNXR104846.
- NAD+ + L-threonine => L-2-amino-3-oxobutanoic acid + H+ + NADH in the cytosol. L-threonine dehydrogenase (EC 1.1.1.103), encoded by ERR1203926.contigs.RAST.CDS.1133. MetaNetX MNXR69968.
- L-threonine => 2-Oxobutanoate + Ammonium in the cytosol. L-Threonine Deaminase (EC 4.3.1.19), encoded by ERR1203926.contigs.RAST.CDS.3206. KEGG R00996; MetaNetX MNXR104714.

Genes: ERR1203926.contigs.RAST.CDS.2884, ERR1203926.contigs.RAST.CDS.2106, ERR1203926.contigs.RAST.CDS.3076, ERR1203926.contigs.RAST.CDS.1430, ERR1203926.contigs.RAST.CDS.2104, ERR1203926.contigs.RAST.CDS.2853, ERR1203926.contigs.RAST.CDS.2303, ERR1203926.contigs.RAST.CDS.126, ERR1203926.contigs.RAST.CDS.65, ERR1203926.contigs.RAST.CDS.374, ERR1203926.contigs.RAST.CDS.2302, ERR1203926.contigs.RAST.CDS.1133, ERR1203926.contigs.RAST.CDS.3206, ERR1203926.contigs.RAST.CDS.2888